Coprococcus eutactus ATCC 27759 (cgj-tang/MAMBO_MCMC_run): Glutamate metabolism
Organism: Coprococcus eutactus ATCC 27759
4 reactions and 9 genes.
The model file names no subsystems; reactions are grouped by the subsystem or pathway that their identifiers have in BiGG, VMH, KEGG or MetaCyc, so a group may be only a fragment of its pathway.

1. glutamine synthetase, EC 6.3.1.2
   ATP + L-glutamate(1-) + Ammonium → ADP + L-glutamine + H+ + phosphate  (cytosol)
   Genes: 411474.6.peg.261 [g242] or 411474.6.peg.405 [g243]

2. L-Glutamate:NADP+ oxidoreductase (transaminating), EC 1.4.1.13
   2 L-glutamate(1-) + NADP+ ⇌ 2-Oxoglutarate + L-glutamine + H+ + NADPH  (cytosol)
   Genes: 0000000.0.peg.1294 [g248] and 0000000.0.peg.559 [g249] and 0000000.0.peg.560 [g250]

3. glutamate dehydrogenase (NADP), EC 1.4.1.4
   L-glutamate(1-) + H2O + NADP+ ⇌ 2-Oxoglutarate + H+ + NADPH + Ammonium  (cytosol)
   Genes: 411474.6.peg.1290 [g247]

4. glutamate synthase (NADPH), EC 1.4.1.13
   2-Oxoglutarate + L-glutamine + H+ + NADPH → 2 L-glutamate(1-) + NADP+  (cytosol)
   Genes: 411474.6.peg.559 [g254] and (411474.6.peg.1294 [g255] or 411474.6.peg.560 [g256])